Cardiolipin Biosynthesis CL(16:1(9Z)/18:0/18:1(11Z)/16:1(9Z)) (SMP0069061, PW070074)

Organism: Mus musculus
Category: Metabolic

Summary
Cardiolipin (CL) is an important component of the inner mitochondrial membrane where it constitutes about 20% of the total lipid composition. It is essential for the optimal function of numerous enzymes that are involved in mitochondrial energy metabolism (Wikipedia). Cardiolipin biosynthesis occurs mainly in the mitochondria, but there also exists an alternative synthesis route for CDP-diacylglycerol that takes place in the endoplasmic reticulum. This second route may supplement this pathway. All membrane-localized enzymes are coloured dark green in the image. First, dihydroxyacetone phosphate (or glycerone phosphate) from glycolysis is used by the cytosolic enzyme glycerol-3-phosphate dehydrogenase [NAD(+)] to synthesize sn-glycerol 3-phosphate. Second, the mitochondrial outer membrane enzyme glycerol-3-phosphate acyltransferase esterifies an acyl-group to the sn-1 position of sn-glycerol 3-phosphate to form 1-acyl-sn-glycerol 3-phosphate (lysophosphatidic acid or LPA). Third, the enzyme 1-acyl-sn-glycerol-3-phosphate acyltransferase converts LPA into phosphatidic acid (PA or 1,2-diacyl-sn-glycerol 3-phosphate) by esterifying an acyl-group to the sn-2 position of the glycerol backbone. PA is then transferred to the inner mitochondrial membrane to continue cardiolipin synthesis. Fourth, magnesium-dependent phosphatidate cytidylyltransferase catalyzes the conversion of PA into CDP-diacylglycerol. Fifth, CDP-diacylglycerol--glycerol-3-phosphate 3-phosphatidyltransferase synthesizes phosphatidylglycerophosphate (PGP). Sixth, phosphatidylglycerophosphatase and protein-tyrosine phosphatase dephosphorylates PGP to form phosphatidylglycerol (PG). Last, cardiolipin synthase catalyzes the synthesis of cardiolipin by transferring a phosphatidyl group from a second CDP-diacylglycerol to PG. It requires a divalent metal cation cofactor.

Reactions
1. NADH + Dihydroxyacetone phosphate + Hydrogen Ion => NAD + Glycerol 3-phosphate; enzyme: Glycerol-3-phosphate dehydrogenase [NAD(+)], cytoplasmic (Gpd1)
2. Palmitoleyl-CoA + Glycerol 3-phosphate => Coenzyme A + LPA(16:1(9Z)/0:0); enzyme: Glycerol-3-phosphate acyltransferase 1, mitochondrial (Gpam)
3. Stearoyl-CoA + LPA(16:1(9Z)/0:0) => Coenzyme A + PA(16:1(9Z)/18:0); enzyme: 1-acyl-sn-glycerol-3-phosphate acyltransferase epsilon (Agpat5)
4. Transport: PA(16:1(9Z)/18:0) [Mitochondrial Outer Membrane] => PA(16:1(9Z)/18:0) [Mitochondrial Inner Membrane]
5. PA(16:1(9Z)/18:0) + Cytidine triphosphate => Pyrophosphate + CDP-DG(16:1(9Z)/18:0); enzyme: Phosphatidate cytidylyltransferase 2 (Cds2); EC 2.7.7.41
6. CDP-DG(16:1(9Z)/18:0) + Glycerol 3-phosphate => PGP(16:1(9Z)/18:0) + Cytidine monophosphate; enzyme: CDP-diacylglycerol--glycerol-3-phosphate 3-phosphatidyltransferase, mitochondrial (Pgs1); EC 2.7.8.5
7. PGP(16:1(9Z)/18:0) + Water => PG(16:1(9Z)/18:0) + Phosphate; enzyme: Phosphatidylglycerophosphatase and protein-tyrosine phosphatase 1 (Ptpmt1)
8. CDP-DG(18:1(11Z)/16:1(9Z)) + PG(16:1(9Z)/18:0) => Cytidine monophosphate + CL(16:1(9Z)/18:0/18:1(11Z)/16:1(9Z)); enzyme: Cardiolipin synthase (CMP-forming) (Crls1)

Linked pathways
Glycolysis via Dihydroxyacetone phosphate

Proteins
Glycerol-3-phosphate acyltransferase 1, mitochondrial (Gpam, Q61586); Phosphatidylglycerophosphatase and protein-tyrosine phosphatase 1 (Ptpmt1, Q66GT5); CDP-diacylglycerol--glycerol-3-phosphate 3-phosphatidyltransferase, mitochondrial (Pgs1, Q8BHF7); Phosphatidate cytidylyltransferase 2 (Cds2, Q99L43); 1-acyl-sn-glycerol-3-phosphate acyltransferase epsilon (Agpat5, Q9D1E8); Cardiolipin synthase (CMP-forming) (Crls1, Q80ZM8); Glycerol-3-phosphate dehydrogenase [NAD(+)], cytoplasmic (Gpd1, P13707)

Metabolites
CDP-DG(16:1(9Z)/18:0); CDP-DG(18:1(11Z)/16:1(9Z)); CL(16:1(9Z)/18:0/18:1(11Z)/16:1(9Z)); Coenzyme A; Cytidine monophosphate; Cytidine triphosphate; Dihydroxyacetone phosphate; Glycerol 3-phosphate; Hydrogen Ion; LPA(16:1(9Z)/0:0); NAD; NADH; PA(16:1(9Z)/18:0); PG(16:1(9Z)/18:0); PGP(16:1(9Z)/18:0); Palmitoleyl-CoA; Phosphate; Pyrophosphate; Stearoyl-CoA; Water